Pathway: Base excision repair - Streptomyces sp. SM17
KEGG pathway stsm03410
Organism: Streptomyces sp. SM17 (Prokaryotes > Bacteria > Actinomycetota > Streptomyces)
Genes are placed on KEGG's reference pathway by orthology. The organism may not use every step.
Only part of this genome's gene assignments is listed here.
Class: Genetic Information Processing > Replication and repair

[Genes]
xth (B9S66_19045): exodeoxyribonuclease III [K01142; EC 3.1.11.2]
xth (B9S66_27115): exodeoxyribonuclease III [K01142; EC 3.1.11.2]
B9S66_23100: NAD-dependent DNA ligase LigA [K01972; EC 6.5.1.2]
